Organism: Bos taurus
Category: Metabolite Pathway / Metabolic
Propagated by homology from SMP0021217

Description
A triglyceride (TG, triacylglycerol, TAG, or triacylglyceride) is an ester derived from glycerol and three fatty acids. Triglycerides are the main constituents of body fat in humans and other animals, as well as vegetable fat. They are also present in the blood to enable the bidirectional transference of adipose fat and blood glucose from the liver, and are a major component of human skin oils. (Wikipedia) De novo biosynthesis of triglycerides is also known as the phosphatidic acid pathway, and it is mainly associated with the liver and adipose tissue. All membrane-localized enzymes are coloured dark green in the image. First, dihydroxyacetone phosphate (or glycerone phosphate) from glycolysis is used by the cytosolic enzyme glycerol-3-phosphate dehydrogenase [NAD(+)] to synthesize sn-glycerol 3-phosphate. Second, the mitochondrial outer membrane enzyme glycerol-3-phosphate acyltransferase esterifies an acyl-group to the sn-1 position of sn-glycerol 3-phosphate to form 1-acyl-sn-glycerol 3-phosphate (lysophosphatidic acid or LPA). The next three steps are localized to the endoplasmic reticulum membrane. The enzyme 1-acyl-sn-glycerol-3-phosphate acyltransferase converts LPA into phosphatidic acid (1,2-diacyl-sn-glycerol 3-phosphate) by esterifying an acyl-group to the sn-2 position of the glycerol backbone. Next, magnesium-dependent phosphatidate phosphatase catalyzes the conversion of phosphatidic acid into diacylglycerol. Last, the enzyme diacylglycerol O-acyltransferase synthesizes triacylglycerol from diacylglycerol and a fatty acyl-CoA.

Reactions among these elements
1. PA(16:1(9Z)/16:0) + Water => DG(16:1(9Z)/16:0/0:0) + Phosphate; enzyme: Phosphatidate phosphatase
2. DG(16:1(9Z)/16:0/0:0) + Meadoyl-CoA => TG(16:1(9Z)/16:0/20:3(5Z,8Z,11Z)) + Coenzyme A; enzyme: Diacylglycerol O-acyltransferase
3. Dihydroxyacetone phosphate + NADH => Glycerol 3-phosphate + NAD; enzyme: Glycerol-3-phosphate dehydrogenase [NAD(+)], cytoplasmic (GPD1)
4. Palmitoleyl-CoA + Glycerol 3-phosphate => Coenzyme A + LysoPA(16:1(9Z)/0:0); enzyme: Glycerol-3-phosphate acyltransferase (GNPAT), glycerol-3-phosphate acyltransferase

Proteins
Glycerol-3-phosphate dehydrogenase [NAD(+)], cytoplasmic (GPD1, Q5EA88)

Metabolites
Coenzyme A; DG(16:1(9Z)/16:0/0:0); Dihydroxyacetone phosphate; Glycerol 3-phosphate; Hydrogen Ion; LysoPA(16:1(9Z)/0:0); Meadoyl-CoA; NAD; NADH; PA(16:1(9Z)/16:0); Palmitoleyl-CoA; Phosphate; TG(16:1(9Z)/16:0/20:3(5Z,8Z,11Z)); Water

References
PMID 16305752, PMID 16276094, PMID 11860120, PMID 19393038, PMID 11827942, PMID 12077321

Pathway: De Novo Triacylglycerol Biosynthesis TG(16:1(9Z)/16:0/20:3(5Z,8Z,11Z)) (SMP0154455)